Pathway: Nucleotide metabolism - Ogataea parapolymorpha
KEGG pathway opa01232
Organism: Ogataea parapolymorpha (Eukaryotes > Fungi > Ascomycetes > Pichiomycetes)
Genes are placed on KEGG's reference pathway by orthology. The organism may not use every step.
Class: Pathway map

[Deoxyribonucleotide biosynthesis, ADP/GDP/CDP/UDP => dATP/dGTP/dCTP/dUTP (module M00053, complete in this genome)]
(1) ADP => dADP. dADP + Thioredoxin disulfide + H2O <=> Thioredoxin + ADP (R02017, EC 1.17.4.1). Catalysed by ribonucleoside-diphosphate reductase subunit M1: HPODL_01654, HPODL_04149; ribonucleoside-diphosphate reductase subunit M2: HPODL_03249.
(2) dADP <=> dATP. ATP + dADP <=> ADP + dATP (R01137, EC 2.7.4.6). Catalysed by nucleoside-diphosphate kinase: HPODL_00273.
(3) New starting compound: GDP => dGDP. dGDP + Thioredoxin disulfide + H2O <=> GDP + Thioredoxin (R02019, EC 1.17.4.1). Catalysed by ribonucleoside-diphosphate reductase subunit M1: HPODL_01654, HPODL_04149; ribonucleoside-diphosphate reductase subunit M2: HPODL_03249.
(4) dGDP <=> dGTP. ATP + dGDP <=> ADP + dGTP (R01857, EC 2.7.4.6). Catalysed by nucleoside-diphosphate kinase: HPODL_00273.
(5) New starting compound: CDP => dCDP. dCDP + Thioredoxin disulfide + H2O <=> Thioredoxin + CDP (R02024, EC 1.17.4.1). Catalysed by ribonucleoside-diphosphate reductase subunit M1: HPODL_01654, HPODL_04149; ribonucleoside-diphosphate reductase subunit M2: HPODL_03249.
(6) dCDP <=> dCTP. ATP + dCDP <=> ADP + dCTP (R02326, EC 2.7.4.6). Catalysed by nucleoside-diphosphate kinase: HPODL_00273.
(7) New starting compound: UDP <=> dUDP. dUDP + Thioredoxin disulfide + H2O <=> Thioredoxin + UDP (R02018, EC 1.17.4.1). Catalysed by ribonucleoside-diphosphate reductase subunit M1: HPODL_01654, HPODL_04149; ribonucleoside-diphosphate reductase subunit M2: HPODL_03249.
(8) dUDP <=> dUTP. ATP + dUDP <=> ADP + dUTP (R02331, EC 2.7.4.6). Catalysed by nucleoside-diphosphate kinase: HPODL_00273.

[Pyrimidine deoxyribonucleotide biosynthesis, UDP => dTTP (module M00938, complete in this genome)]
(1) UDP <=> dUDP. Reaction R02018 (HPODL_01654, HPODL_04149, HPODL_03249), as in step 7 of module M00053.
(2) dUDP <=> dUTP. Reaction R02331 (HPODL_00273), as in step 8 of module M00053.
(3) dUTP => dUMP. dUTP + H2O <=> dUMP + Diphosphate (R02100, EC 3.6.1.23). Catalysed by dUTP diphosphatase: HPODL_03683.
(4) dUMP => dTMP. dUMP + 5,10-Methylenetetrahydrofolate <=> Dihydrofolate + dTMP (R02101, EC 2.1.1.45). Catalysed by thymidylate synthase: HPODL_02609.
(5) dTMP => dTDP. ATP + dTMP <=> ADP + dTDP (R02094, EC 2.7.4.9). Catalysed by dTMP kinase: HPODL_01735.
(6) dTDP <=> dTTP. ATP + dTDP <=> ADP + dTTP (R02093, EC 2.7.4.6). Catalysed by nucleoside-diphosphate kinase: HPODL_00273.

[Adenine ribonucleotide biosynthesis, IMP => ADP,ATP (module M00049, complete in this genome)]
(1) IMP => N6-(1,2-Dicarboxyethyl)-AMP. GTP + IMP + L-Aspartate <=> GDP + Orthophosphate + N6-(1,2-Dicarboxyethyl)-AMP (R01135, EC 6.3.4.4). Catalysed by adenylosuccinate synthase: HPODL_01444.
(2) N6-(1,2-Dicarboxyethyl)-AMP => AMP. N6-(1,2-Dicarboxyethyl)-AMP <=> Fumarate + AMP (R01083, EC 4.3.2.2). Catalysed by adenylosuccinate lyase: HPODL_03802.
(3) AMP <=> ADP. ATP + AMP <=> 2 ADP (R00127, EC 2.7.4.3). Catalysed by adenylate kinase: HPODL_04250; adenylate kinase: HPODL_04387. Alternatively: Nucleoside triphosphate + AMP <=> NDP + ADP (R00333, EC 2.7.4.10). Catalysed by nucleoside-triphosphate--adenylate kinase: HPODL_02819.
(4) ADP <=> ATP. ATP + NDP <=> ADP + Nucleoside triphosphate (R00331, EC 2.7.4.6). Catalysed by nucleoside-diphosphate kinase: HPODL_00273.

[Guanine ribonucleotide biosynthesis, IMP => GDP,GTP (module M00050, complete in this genome)]
(1) IMP => Xanthosine 5'-phosphate. IMP + NAD+ + H2O <=> Xanthosine 5'-phosphate + NADH + H+ (R01130, EC 1.1.1.205). Catalysed by IMP dehydrogenase: HPODL_01593.
(2) Xanthosine 5'-phosphate => GMP. ATP + Xanthosine 5'-phosphate + Ammonia <=> AMP + Diphosphate + GMP (R01230, EC 6.3.5.2). Catalysed by GMP synthase (glutamine-hydrolysing): HPODL_01739. Alternatively: ATP + Xanthosine 5'-phosphate + L-Glutamine + H2O <=> AMP + Diphosphate + GMP + L-Glutamate (R01231, EC 6.3.5.2). Catalysed by GMP synthase (glutamine-hydrolysing): HPODL_01739.
(3) GMP <=> GDP. ATP + GMP <=> ADP + GDP (R00332, EC 2.7.4.8). Catalysed by guanylate kinase: HPODL_04604.
(4) GDP <=> GTP. ATP + GDP <=> ADP + GTP (R00330, EC 2.7.4.6). Catalysed by nucleoside-diphosphate kinase: HPODL_00273.

[Pyrimidine ribonucleotide biosynthesis, UMP => UDP/UTP,CDP/CTP (module M00052, complete in this genome)]
(1) UMP <=> UDP. ATP + UMP <=> ADP + UDP (R00158, EC 2.7.4.14). Catalysed by UMP-CMP kinase: HPODL_03371.
(2) UDP <=> UTP. ATP + UDP <=> ADP + UTP (R00156, EC 2.7.4.6). Catalysed by nucleoside-diphosphate kinase: HPODL_00273.
(3) UTP => CTP. ATP + UTP + Ammonia <=> ADP + Orthophosphate + CTP (R00571, EC 6.3.4.2). Catalysed by CTP synthase: HPODL_01417. Alternatively: ATP + UTP + L-Glutamine + H2O <=> ADP + Orthophosphate + CTP + L-Glutamate (R00573, EC 6.3.4.2). Catalysed by CTP synthase: HPODL_01417.
(4) CTP <=> CDP. ATP + CDP <=> ADP + CTP (R00570, EC 2.7.4.6). Catalysed by nucleoside-diphosphate kinase: HPODL_00273.

[Adenine ribonucleotide degradation, AMP => Urate (module M00958, partly present)]
(1) AMP => IMP. AMP + H2O <=> IMP + Ammonia (R00181, EC 3.5.4.6). Catalysed by AMP deaminase: HPODL_00053.
(2) IMP => Inosine. IMP + H2O <=> Inosine + Orthophosphate (R01126, EC 3.1.3.5, 3.1.3.99, 3.1.3.-). Catalysed by 5'/3'-nucleotidase: HPODL_04868, HPODL_04869, HPODL_05364; IMP and pyridine-specific 5'-nucleotidase: HPODL_03887.
(3) From the substrate of step 1: AMP => Adenosine. AMP + H2O <=> Adenosine + Orthophosphate (R00183, EC 3.1.3.5). Catalysed by 5'/3'-nucleotidase: HPODL_04868, HPODL_04869, HPODL_05364.
(4) Adenosine => Inosine. Adenosine + H2O <=> Inosine + Ammonia (R01560, EC 3.5.4.4). Catalysed by adenosine deaminase: HPODL_03762.
(5) Inosine <=> Hypoxanthine. Inosine + Orthophosphate <=> Hypoxanthine + alpha-D-Ribose 1-phosphate (R01863, EC 2.4.2.1). Catalysed by purine-nucleoside phosphorylase: HPODL_03524.
(6) Hypoxanthine => Xanthine. Reaction R01768 or R01769. No gene is listed for this step.
(7) Xanthine => Urate. Reaction R02103 or R02107. No gene is listed for this step.

[Guanine ribonucleotide degradation, GMP => Urate (module M00959, partly present)]
(1) GMP => Guanosine. GMP + H2O <=> Guanosine + Orthophosphate (R01227, EC 3.1.3.5). Catalysed by 5'/3'-nucleotidase: HPODL_04868, HPODL_04869, HPODL_05364.
(2) Guanosine <=> Guanine. Guanosine + Orthophosphate <=> Guanine + alpha-D-Ribose 1-phosphate (R02147, EC 2.4.2.1). Catalysed by purine-nucleoside phosphorylase: HPODL_03524.
(3) Guanine => Xanthine. Guanine + H2O <=> Xanthine + Ammonia (R01676, EC 3.5.4.3). Catalysed by guanine deaminase: HPODL_00163, HPODL_00469.
(4) Xanthine => Urate. Reaction R02103 or R02107. No gene is listed for this step.

[Further reactions]
ADP => AMP. ADP + H2O <=> AMP + Orthophosphate (R00122, EC 3.6.1.5). Catalysed by Golgi apyrase: HPODL_01487, HPODL_02355.
Adenine <=> AMP. AMP + Diphosphate <=> Adenine + 5-Phospho-alpha-D-ribose 1-diphosphate (R00190, EC 2.4.2.7). Catalysed by adenine phosphoribosyltransferase: HPODL_00748.
Adenine => Hypoxanthine. Adenine + H2O <=> Hypoxanthine + Ammonia (R01244, EC 3.5.4.2). Catalysed by adenine deaminase: HPODL_03708.
Hypoxanthine => IMP. IMP + Diphosphate <=> Hypoxanthine + 5-Phospho-alpha-D-ribose 1-diphosphate (R01132, EC 2.4.2.8). Catalysed by hypoxanthine phosphoribosyltransferase: HPODL_02158.
GDP => GMP. GDP + H2O <=> GMP + Orthophosphate (R00328, EC 3.6.1.5). Catalysed by Golgi apyrase: HPODL_01487, HPODL_02355.
dGMP => Deoxyguanosine. dGMP + H2O <=> Deoxyguanosine + Orthophosphate (R01968, EC 3.1.3.5, 3.1.3.89). Catalysed by 5'/3'-nucleotidase: HPODL_04868, HPODL_04869, HPODL_05364; 5'-deoxynucleotidase: HPODL_03931.
Deoxyguanosine <=> Guanine. Deoxyguanosine + Orthophosphate <=> Guanine + 2-Deoxy-D-ribose 1-phosphate (R01969, EC 2.4.2.1). Catalysed by purine-nucleoside phosphorylase: HPODL_03524.
Guanine => GMP. GMP + Diphosphate <=> Guanine + 5-Phospho-alpha-D-ribose 1-diphosphate (R01229, EC 2.4.2.8). Catalysed by hypoxanthine phosphoribosyltransferase: HPODL_02158.
dGMP <=> dGDP. ATP + dGMP <=> ADP + dGDP (R02090, EC 2.7.4.8). Catalysed by guanylate kinase: HPODL_04604.
CDP => CMP. CDP + H2O <=> CMP + Orthophosphate (R00514, EC 3.6.1.5). Catalysed by Golgi apyrase: HPODL_01487, HPODL_02355.
Cytosine => Uracil. Cytosine + H2O <=> Uracil + Ammonia (R00974, EC 3.5.4.1). Catalysed by cytosine/creatinine deaminase: HPODL_04681.
Uracil => UMP. UMP + Diphosphate <=> Uracil + 5-Phospho-alpha-D-ribose 1-diphosphate (R00966, EC 2.4.2.9). Catalysed by uracil phosphoribosyltransferase: HPODL_02747.
UMP => Uridine. UMP + H2O <=> Uridine + Orthophosphate (R00963, EC 3.1.3.5). Catalysed by 5'/3'-nucleotidase: HPODL_04868, HPODL_04869, HPODL_05364.
Uridine => UMP. ATP + Uridine <=> ADP + UMP (R00964, EC 2.7.1.48). Catalysed by uridine kinase: HPODL_00675, HPODL_01508.
Uridine => UMP. GTP + Uridine <=> GDP + UMP (R00968, EC 2.7.1.48). Catalysed by uridine kinase: HPODL_00675, HPODL_01508.
Uridine => Uracil. Uridine + H2O <=> Uracil + D-Ribose (R01080, EC 3.2.2.3). Catalysed by uridine nucleosidase: HPODL_05050.
CMP => Cytidine. CMP + H2O <=> Cytidine + Orthophosphate (R00511, EC 3.1.3.5). Catalysed by 5'/3'-nucleotidase: HPODL_04868, HPODL_04869, HPODL_05364.
Cytidine => CMP. ATP + Cytidine <=> ADP + CMP (R00513, EC 2.7.1.48). Catalysed by uridine kinase: HPODL_00675, HPODL_01508.
CMP <=> CDP. ATP + CMP <=> ADP + CDP (R00512, EC 2.7.4.14). Catalysed by UMP-CMP kinase: HPODL_03371.
Cytidine => CMP. GTP + Cytidine <=> GDP + CMP (R00517, EC 2.7.1.48). Catalysed by uridine kinase: HPODL_00675, HPODL_01508.
Cytidine => Uridine. Cytidine + H2O <=> Uridine + Ammonia (R01878, EC 3.5.4.5). Catalysed by cytidine deaminase: HPODL_05175.
dCMP => dUMP. dCMP + H2O <=> dUMP + Ammonia (R01663, EC 3.5.4.12). Catalysed by dCMP deaminase: HPODL_03646.
dUMP => dUDP. ATP + dUMP <=> ADP + dUDP (R02098, EC 2.7.4.9). Catalysed by dTMP kinase: HPODL_01735.
dUMP => Deoxyuridine. dUMP + H2O <=> Deoxyuridine + Orthophosphate (R02102, EC 3.1.3.5, 3.1.3.89). Catalysed by 5'/3'-nucleotidase: HPODL_04868, HPODL_04869, HPODL_05364; 5'-deoxynucleotidase: HPODL_03931.
dCMP => Deoxycytidine. dCMP + H2O <=> Deoxycytidine + Orthophosphate (R01664, EC 3.1.3.5, 3.1.3.89). Catalysed by 5'/3'-nucleotidase: HPODL_04868, HPODL_04869, HPODL_05364; 5'-deoxynucleotidase: HPODL_03931.
dCMP <=> dCDP. ATP + dCMP <=> ADP + dCDP (R01665, EC 2.7.4.14). Catalysed by UMP-CMP kinase: HPODL_03371.
Deoxycytidine => Deoxyuridine. Deoxycytidine + H2O <=> Deoxyuridine + Ammonia (R02485, EC 3.5.4.5). Catalysed by cytidine deaminase: HPODL_05175.
dTMP => Thymidine. dTMP + H2O <=> Thymidine + Orthophosphate (R01569, EC 3.1.3.5, 3.1.3.89). Catalysed by 5'/3'-nucleotidase: HPODL_04868, HPODL_04869, HPODL_05364; 5'-deoxynucleotidase: HPODL_03931.
dTDP => dTMP. dTDP + H2O <=> dTMP + Orthophosphate (R02092, EC 3.6.1.5). Catalysed by Golgi apyrase: HPODL_01487, HPODL_02355.
dTTP => dTDP. dTTP + H2O <=> dTDP + Orthophosphate (R02095, EC 3.6.1.5). Catalysed by Golgi apyrase: HPODL_01487, HPODL_02355.
dTTP => dTMP. dTTP + H2O <=> dTMP + Diphosphate (R11323, EC 3.6.1.-). Catalysed by nucleoside triphosphate pyrophosphatase: HPODL_01962.
Adenosine <=> AMP. ATP + Adenosine <=> ADP + AMP (R00185, EC 2.7.1.20). Catalysed by adenosine kinase: HPODL_02448.
Adenosine <=> Adenine. Adenosine + Orthophosphate <=> Adenine + alpha-D-Ribose 1-phosphate (R01561, EC 2.4.2.1). Catalysed by purine-nucleoside phosphorylase: HPODL_03524.
Xanthine => Xanthosine 5'-phosphate. Xanthosine 5'-phosphate + Diphosphate <=> Xanthine + 5-Phospho-alpha-D-ribose 1-diphosphate (R02142, EC 2.4.2.8). Catalysed by hypoxanthine phosphoribosyltransferase: HPODL_02158.
Xanthosine 5'-phosphate => Xanthosine. Xanthosine 5'-phosphate + H2O <=> Xanthosine + Orthophosphate (R02719, EC 3.1.3.5). Catalysed by 5'/3'-nucleotidase: HPODL_04868, HPODL_04869, HPODL_05364.
Xanthosine <=> Xanthine. Xanthosine + Orthophosphate <=> Xanthine + alpha-D-Ribose 1-phosphate (R02297, EC 2.4.2.1). Catalysed by purine-nucleoside phosphorylase: HPODL_03524.
ATP => ADP. ATP + H2O <=> ADP + Orthophosphate (R00086, EC 3.6.1.5). Catalysed by Golgi apyrase: HPODL_01487, HPODL_02355.
GTP => GDP. GTP + H2O <=> GDP + Orthophosphate (R00335, EC 3.6.1.5). Catalysed by Golgi apyrase: HPODL_01487, HPODL_02355.
UTP => UDP. UTP + H2O <=> UDP + Orthophosphate (R00159, EC 3.6.1.5). Catalysed by Golgi apyrase: HPODL_01487, HPODL_02355.
UTP => UMP. UTP + H2O <=> UMP + Diphosphate (R00662, EC 3.6.1.-). Catalysed by nucleoside triphosphate pyrophosphatase: HPODL_01962.
CTP => CMP. CTP + H2O <=> CMP + Diphosphate (R00515, EC 3.6.1.-). Catalysed by nucleoside triphosphate pyrophosphatase: HPODL_01962.
CTP => CDP. CTP + H2O <=> CDP + Orthophosphate (R00569, EC 3.6.1.5). Catalysed by Golgi apyrase: HPODL_01487, HPODL_02355.
XTP => Xanthosine 5'-phosphate. XTP + H2O <=> Xanthosine 5'-phosphate + Diphosphate (R02720, EC 3.6.1.66). Catalysed by XTP/dITP diphosphohydrolase: HPODL_03288.
dIDP <=> dITP. ATP + dIDP <=> ADP + dITP (R03530, EC 2.7.4.6). Catalysed by nucleoside-diphosphate kinase: HPODL_00273.
dITP => 2'-Deoxyinosine 5'-phosphate. dITP + H2O <=> 2'-Deoxyinosine 5'-phosphate + Diphosphate (R03531, EC 3.6.1.66). Catalysed by XTP/dITP diphosphohydrolase: HPODL_03288.
2'-Deoxyinosine 5'-phosphate => Deoxyinosine. 2'-Deoxyinosine 5'-phosphate + H2O <=> Deoxyinosine + Orthophosphate (R12958, EC 3.1.3.5, 3.1.3.89). Catalysed by 5'/3'-nucleotidase: HPODL_04868, HPODL_04869, HPODL_05364; 5'-deoxynucleotidase: HPODL_03931.
Deoxyinosine <=> Hypoxanthine. Deoxyinosine + Orthophosphate <=> Hypoxanthine + 2-Deoxy-D-ribose 1-phosphate (R02748, EC 2.4.2.1). Catalysed by purine-nucleoside phosphorylase: HPODL_03524.
ITP => IDP. ITP + H2O <=> IDP + Orthophosphate (R00719, EC 3.6.1.5). Catalysed by Golgi apyrase: HPODL_01487, HPODL_02355.
IDP <=> ITP. ATP + IDP <=> ADP + ITP (R00722, EC 2.7.4.6). Catalysed by nucleoside-diphosphate kinase: HPODL_00273.
IDP => IMP. IDP + H2O <=> IMP + Orthophosphate (R00961, EC 3.6.1.5). Catalysed by Golgi apyrase: HPODL_01487, HPODL_02355.
dAMP <=> dADP. ATP + dAMP <=> ADP + dADP (R01547, EC 2.7.4.3). Catalysed by adenylate kinase: HPODL_04250; adenylate kinase: HPODL_04387.
dAMP => Deoxyadenosine. dAMP + H2O <=> Deoxyadenosine + Orthophosphate (R02088, EC 3.1.3.5, 3.1.3.89). Catalysed by 5'/3'-nucleotidase: HPODL_04868, HPODL_04869, HPODL_05364; 5'-deoxynucleotidase: HPODL_03931.
Deoxyadenosine => Deoxyinosine. Deoxyadenosine + H2O <=> Deoxyinosine + Ammonia (R02556, EC 3.5.4.4). Catalysed by adenosine deaminase: HPODL_03762.
Deoxyadenosine <=> Adenine. Deoxyadenosine + Orthophosphate <=> Adenine + 2-Deoxy-D-ribose 1-phosphate (R02557, EC 2.4.2.1). Catalysed by purine-nucleoside phosphorylase: HPODL_03524.

[Modules complete in this genome]
Adenine ribonucleotide biosynthesis, IMP => ADP,ATP (M00049)
Guanine ribonucleotide biosynthesis, IMP => GDP,GTP (M00050)
Pyrimidine ribonucleotide biosynthesis, UMP => UDP/UTP,CDP/CTP (M00052)
Deoxyribonucleotide biosynthesis, ADP/GDP/CDP/UDP => dATP/dGTP/dCTP/dUTP (M00053)
Pyrimidine deoxyribonucleotide biosynthesis, UDP => dTTP (M00938)
